Glyoxylate and dicarboxylate metabolism in Anaerotignum lactatifermentans (metagenomic species pangenome msp_0242)
Subsystem of Gut microbiome atlas model msp_0242, a genome-scale metabolic model of Anaerotignum lactatifermentans (metagenomic species pangenome msp_0242). It holds 9 reactions.
The model file names no subsystems; reactions are grouped by the subsystem or pathway that their identifiers have in BiGG, VMH, KEGG or MetaCyc, so a group may be only a fragment of its pathway.

reaction | equation | compartment | EC | gene rule | PMID
Formate:NAD+ oxidoreductase | NAD + Formate => NADH + CO2 | cytosol | 1.2.1.2 | - | -
glycine synthase | NAD + Glycine + Tetrahydrofolate <=> NADH + CO2 + NH3 + 5-10-Methylenetetrahydrofolate | cytosol | 2.1.2.10 | - | -
2-Phosphoglycolate phosphohydrolase | H2O + 2-Phosphoglycolate => Phosphate + H+ + Glycolate | cytosol | 3.1.3.18 | - | -
(S)-2-Hydroxy-acid:oxygen 2-oxidoreductase | O2 + Glycolate => H2O2 + Glyoxalate | cytosol | 1.1.3.15 | - | -
Glycolate:NAD+ oxidoreductase | NADH + Glyoxalate + H+ => NAD + Glycolate | cytosol | 1.1.1.26, 1.1.1.29 | - | -
Hydroxypyruvate ketol-isomerase | Hydroxypyruvate <=> Tartronate semialdehyde | cytosol | 5.3.1.22 | - | -
(R)-Glycerate:NAD+ oxidoreductase | NADH + H+ + Tartronate semialdehyde => NAD + Glycerate | cytosol | 1.1.1.60 | - | -
(R)-Glycerate:NADP+ oxidoreductase | NADPH + H+ + Tartronate semialdehyde => NADP + Glycerate | cytosol | 1.1.1.60 | - | -
L-Glutamate:ferredoxin oxidoreductase (transaminating) | 2-Oxoglutarate + L-Glutamine + 2 H+ + 2 Reducedferredoxin => 2 L-Glutamate + 2 Oxidizedferredoxin | cytosol | 1.4.7.1 | - | -